iECSF_1327 (pascalaldo/bigg_models_data): Unassigned
Organism: an organism or community that the file does not name
28 reactions and 33 genes.

1. aconitate isomerase (spontaneous), EC 5.3.3.7
   trans-Aconitate <-> cis-Aconitate  (cytosol)
   Genes: none (spontaneous)

2. Trans-aconitate methyltransferase, EC 2.1.1.144
   S-Adenosyl-L-methionine + trans-Aconitate -> S-Adenosyl-L-homocysteine + E-3-carboxy-2-pentenedioate 6-methyl ester  (cytosol)
   Genes: ECSF_1417

3. apolipoprotein N-acyltransferase (phosphatidylethanolamine, periplasm)
   applipoprotein + phosphatidylethanolamine (dihexadecanoyl, n-C16:0) -> 2-Acyl-sn-glycero-3-phosphoethanolamine (n-C16:0) + lipoprotein  (periplasm)
   Genes: ECSF_0595 and ECSF_1537

4. apolipoprotein N-acyltransferase (phosphatidylglycerol, periplasm)
   applipoprotein + Phosphatidylglycerol (dihexadecanoyl, n-C16:0) -> lipoprotein + 2-Acyl-sn-glycero-3-phosphoglycerol (n-C16:0)  (periplasm)
   Genes: ECSF_0595 and ECSF_1537

5. ATP maintenance requirement, EC 3.6.1.15, 3.6.1.3, 3.6.1.5
   H2O + ATP -> ADP + Phosphate + H+  (cytosol)

6. catalase, EC 1.11.1.21, 1.11.1.6
   2 Hydrogen peroxide -> O2 + 2 H2O  (cytosol)
   Genes: ECSF_1593 or ECSF_3804 Closed in the default model.

7. Carbamate kinase, EC 2.7.2.2
   CO2 + ATP + Ammonium <-> ADP + Carbamoyl phosphate + 2 H+  (cytosol)
   Genes: ECSF_0483 or ECSF_0300 or ECSF_2670

8. choline dehydrogenase, EC 1.1.1, 1.1.1.1
   Choline + Nicotinamide adenine dinucleotide -> Betaine aldehyde + Nicotinamide adenine dinucleotide - reduced + H+  (cytosol)
   Genes: ECSF_0289

9. betaine-aldehyde dehydrogenase, EC 1.2.1.8
   Betaine aldehyde + H2O + Nicotinamide adenine dinucleotide -> Nicotinamide adenine dinucleotide - reduced + Glycine betaine + 2 H+  (cytosol)
   Genes: ECSF_0290

10. betaine-aldehyde dehydrogenase, EC 1.2.1.8
   Betaine aldehyde + H2O + Nicotinamide adenine dinucleotide phosphate -> Nicotinamide adenine dinucleotide phosphate - reduced + Glycine betaine + 2 H+  (cytosol)
   Genes: ECSF_0290

11. Cyanide sulfurtransferase, EC 2.8.1.1
   Hydrogen cyanide + Thiosulfate -> Thiocyanate + Sulfite + H+  (cytosol)
   Genes: ECSF_3244

12. DsbA protein reoxidation reaction (aerobic)
   periplasmic protein disulfide isomerase I (reduced) [periplasm] + Ubiquinone-8 [cytosol] -> periplasmic protein disulfide isomerase I (oxidized) [periplasm] + Ubiquinol-8 [cytosol]
   Genes: ECSF_3712 and ECSF_1130

13. DsbA protein reoxidation reaction (anaerobic)
   Menaquinone 8 [cytosol] + periplasmic protein disulfide isomerase I (reduced) [periplasm] -> periplasmic protein disulfide isomerase I (oxidized) [periplasm] + Menaquinol 8 [cytosol]
   Genes: ECSF_3712 and ECSF_1130

14. DsbC:glutathione thiotransferase
   2 Reduced glutathione + protein disulfide isomerase II (oxidized) -> protein disulfide isomerase II (reduced) + Oxidized glutathione  (periplasm)
   Genes: ECSF_2688

15. DsbD reductase
   Reduced thioredoxin + fused thiol:disulfide interchange protein (oxidized) -> fused thiol:disulfide interchange protein (reduced) + Oxidized thioredoxin  (cytosol)
   Genes: (ECSF_4024 and ECSF_2421) or (ECSF_4024 and ECSF_3620)

16. DsbG:glutathione thiotransferase
   periplasmic disulfide isomerase/thiol-disulphide oxidase (oxidized) + 2 Reduced glutathione -> periplasmic disulfide isomerase/thiol-disulphide oxidase (reduced) + Oxidized glutathione  (periplasm)
   Genes: ECSF_0546

17. flavodoxin reductase (NADPH)
   Nicotinamide adenine dinucleotide phosphate - reduced + 2 flavodoxin semi oxidized -> 2 Flavodoxin reduced + H+ + Nicotinamide adenine dinucleotide phosphate  (cytosol)
   Genes: (ECSF_0622 and ECSF_3784) or (ECSF_2690 and ECSF_3784)

18. glutaredoxin reductase, EC 1.8.4.2
   glutaredoxin (oxidized) + 2 Reduced glutathione -> glutaredoxin (reduced) + Oxidized glutathione  (cytosol)
   Genes: ECSF_0963 or ECSF_3446 or ECSF_1516 or ECSF_0774

19. glutathione peridoxase, EC 1.11.1.9
   Hydrogen peroxide + 2 Reduced glutathione -> 2 H2O + Oxidized glutathione  (cytosol)
   Genes: ECSF_1571

20. HCO3 equilibration reaction, EC 4.2.1.1
   CO2 + H2O <-> Bicarbonate + H+  (cytosol)
   Genes: ECSF_0139

21. oxamate transcarbamoylase, EC 2.1.3.5
   Oxalureate + Phosphate -> Carbamoyl phosphate + Oxamate  (cytosol)

22. Phosphonate hydrogenase (periplasm)
   Phosphonate + H2O -> Phosphate + H2  (periplasm)
   Genes: ECSF_0344

23. Selenophosphate synthase, EC 2.7.9.3
   Selenide + H2O + ATP -> AMP + Phosphate + Selenophosphate  (cytosol)
   Genes: ECSF_1624

24. superoxide dismutase, EC 1.15.1.1
   2 H+ + 2 Superoxide anion -> O2 + Hydrogen peroxide  (cytosol)
   Genes: ECSF_3769 or ECSF_1518 Closed in the default model.

25. superoxide dismutase, EC 1.15.1.1
   2 Superoxide anion + 2 H+ -> O2 + Hydrogen peroxide  (periplasm)
   Genes: ECSF_1509 Closed in the default model.

26. hydrogen peroxide reductase (thioredoxin), EC 1.11.1.15, 1.11.1.16
   Hydrogen peroxide + Reduced thioredoxin -> 2 H2O + Oxidized thioredoxin  (cytosol)
   Genes: (ECSF_2333 and ECSF_3620) or (ECSF_2333 and ECSF_2421) or ECSF_1571

27. uricase, EC 1.7.3.3
   O2 + 2 H2O + Urate -> Hydrogen peroxide + CO2 + Allantoin  (cytosol)

28. flavodoxin reductase NADPH, EC 1.19.1.1, 1.19.1.
   Nicotinamide adenine dinucleotide phosphate - reduced + H+ + flavodoxin-oxidized -> flavodoxin-reduced + Nicotinamide adenine dinucleotide phosphate  (cytosol)
   Genes: (ECSF_0622 and ECSF_3784) or (ECSF_2690 and ECSF_3784)

Genes: ECSF_1417, ECSF_0595, ECSF_1537, ECSF_0290, ECSF_1593, ECSF_3804, ECSF_0483, ECSF_0300, ECSF_2670, ECSF_0289, ECSF_3244, ECSF_3712, ECSF_1130, ECSF_2688, ECSF_4024, ECSF_2421, ECSF_3620, ECSF_0546, ECSF_0622, ECSF_3784, ECSF_2690, ECSF_0963, ECSF_3446, ECSF_1516, ECSF_0774, ECSF_1571, ECSF_0139, ECSF_0344, ECSF_1624, ECSF_3769, ECSF_1518, ECSF_1509, ECSF_2333